One subsystem of output (mishakula-group/BioEMMA_article), a genome-scale metabolic model of an organism or community that the file does not name: 5 reactions and 7 genes.

1. ATP:carbamate phosphotransferase, EC 2.7.2.2
   CO2 + NH3 + ATP <=> 2 H+ + ADP + Carbamoylphosphate  (cytosol)
   Genes: BJKHBEAE_02336 or BJKHBEAE_03338 or BJKHBEAE_03827

2. ATP:carbamate phosphotransferase, EC 2.7.2.2
   ATP + Carbamate <=> ADP + Carbamoylphosphate  (cytosol)
   Genes: BJKHBEAE_02336 or BJKHBEAE_03338 or BJKHBEAE_03827

3. Carbamoyl-phosphate:L-ornithine carbamoyltransferase, EC 2.1.3.3
   Carbamoylphosphate + Ornithine => Phosphate + H+ + Citrulline  (cytosol)
   Genes: BJKHBEAE_02785 or BJKHBEAE_04276

4. L-Arginine iminohydrolase, EC 3.5.3.6
   H2O + L-Arginine => NH3 + Citrulline  (cytosol)

5. carbamate hydro-lyase, EC 3.5.1.110
   2 H+ + Carbamate <=> CO2 + NH3  (cytosol)
   Genes: BJKHBEAE_03354 or BJKHBEAE_03608

Genes: BJKHBEAE_02336, BJKHBEAE_03338, BJKHBEAE_03827, BJKHBEAE_02785, BJKHBEAE_04276, BJKHBEAE_03354, BJKHBEAE_03608

Subsystem: ARGDEGRAD-PWY2